Phenylalanine metabolism in Helicobacter pylori ELS37
Subsystem of Path2Models BMID000000141035, a genome-scale metabolic model of Helicobacter pylori ELS37. It holds 6 reactions and 3 genes.
The model assigns no subsystems; reactions are grouped by the KEGG pathway of their KEGG reaction, so a group may be only a fragment of its pathway. Arrows are two-way because the pipeline did not curate directions.

1. L-Phenylalanine:2-oxoglutarate aminotransferase, EC 2.6.1.1, 2.6.1.24, 2.6.1.42, 2.6.1.5, 2.6.1.57, 2.6.1.58, 2.6.1.60, 2.6.1.7, 2.6.1.9
   2-oxoglutarate + L-phenylalanine <-> keto-phenylpyruvate + L-glutamate  (intracellular)
   Genes: HPELS_03175

2. D-phenylalanine:acceptor oxidoreductase (deaminating), EC 1.4.99.1
   H2O + D-phenylalanine zwitterion + an oxidized electron acceptor <-> NH4(+) + keto-phenylpyruvate + AH2  (intracellular)
   Genes: HPELS_01790

3. 2-phenylacetamide amidohydrolase, EC 3.5.1.4
   H(+) + H2O + 2-phenylacetamide <-> H(+) + NH4(+) + phenylacetate  (intracellular)
   Genes: HPELS_05270

4. L-phenylalanine:NAD+ oxidoreductase (deaminating), EC 1.4.1.20, 1.4.1.9
   H2O + NAD(+) + L-phenylalanine <-> H(+) + NADH(2-) + NH4(+) + keto-phenylpyruvate  (intracellular)
   Genes: HPELS_03175

5. L-Phenylalanine:oxygen oxidoreductase (deaminating), EC 1.4.3.2
   H2O + dioxygen + L-phenylalanine <-> NH4(+) + keto-phenylpyruvate + hydrogen peroxide  (intracellular)
   Genes: HPELS_03175

6. L-phenylalanine:pyruvate aminotransferase, EC 2.6.1.58
   pyruvate + L-phenylalanine <-> keto-phenylpyruvate + L-alanine zwitterion  (intracellular)
   Genes: HPELS_03175

Genes: HPELS_03175, HPELS_01790, HPELS_05270